One subsystem of Path2Models BMID000000140926, a genome-scale metabolic model of Geobacter metallireducens (strain GS-15 / ATCC 53774 / DSM 7210): 36 reactions and 51 genes.
The model assigns no subsystems; reactions are grouped by the KEGG pathway of their KEGG reaction, so a group may be only a fragment of its pathway. Arrows are two-way because the pipeline did not curate directions.

1. GDP-L-fucose:NADP+ 4-oxidoreductase (3,5-epimerizing), EC 1.1.1.271
   H(+) + GDP-4-dehydro-6-deoxy-alpha-D-mannose(2-) + NADPH ⇌ GDP-beta-L-fucose(2-) + NADP(+)  (intracellular)
   Genes: Gmet_1312

2. UDP-N-acetylmuramate:NADP+ oxidoreductase, EC 1.1.1.158
   H(+) + UDP-N-acetyl-3-O-(1-carboxylatovinyl)-alpha-D-glucosamine + NADPH ⇌ NADP(+) + UDP-N-acetyl-alpha-D-muramate  (intracellular)
   Genes: Gmet_0414 or MetaCyc_GHNY_416_MONOMER

3. UDP-N-acetylmuramate:NADP+ oxidoreductase, EC 1.1.1.158
   H(+) + NADH(2-) + UDP-N-acetyl-3-O-(1-carboxylatovinyl)-alpha-D-glucosamine ⇌ UDP-N-acetyl-alpha-D-muramate + NAD(+)  (intracellular)
   Genes: Gmet_0414

4. UDP-glucose:NAD+ 6-oxidoreductase, EC 1.1.1.22
   H2O + UDP-D-glucose(2-) + 2 NAD(+) ⇌ 3 H(+) + 2 NADH(2-) + UDP-alpha-D-glucuronate(3-)  (intracellular)
   Genes: Gmet_1430 or MetaCyc_GHNY_1453_MONOMER or MetaCyc_GHNY_2032_MONOMER

5. R06894, EC 1.1.1.-
   H2O + 2 NAD(+) + UDP-N-acetyl-alpha-D-galactosamine ⇌ 2 H(+) + H(+) + 2 NADH(2-) + UDP-N-2-acetamido-2-deoxy-alpha-D-glucuronate  (intracellular)
   Genes: Gmet_1994

6. GDP-D-mannose:NAD+ 6-oxidoreductase, EC 1.1.1.132
   H2O + 2 NAD(+) + GDP-alpha-D-mannose ⇌ 3 H(+) + 2 NADH(2-) + GDP-D-mannuronate  (intracellular)
   Genes: MetaCyc_GHNY_1453_MONOMER or MetaCyc_GHNY_2032_MONOMER

7. UDP-glucuronate 4-epimerase, EC 5.1.3.6
   UDP-alpha-D-galacturonate ⇌ UDP-alpha-D-glucuronate(3-)  (intracellular)
   Genes: Gmet_2330

8. GDP-mannose 4,6-hydro-lyase (GDP-4-dehydro-6-deoxy-D-mannose-forming), EC 4.2.1.47
   H2O + GDP-4-dehydro-6-deoxy-alpha-D-mannose(2-) ⇌ GDP-alpha-D-mannose  (intracellular)
   Genes: Gmet_1311 or Gmet_1488 or MetaCyc_GHNY_1329_MONOMER or MetaCyc_GHNY_1512_MONOMER

9. GTP:alpha-D-mannose-1-phosphate guanylyltransferase, EC 2.7.7.13
   H(+) + GTP + alpha-D-mannose 1-phosphate(2-) ⇌ diphosphate(3-) + GDP-alpha-D-mannose  (intracellular)
   Genes: Gmet_1104 or Gmet_3178 or MetaCyc_GHNY_3223_MONOMER

10. GDP:D-mannose-1-phosphate guanylyltransferase, EC 2.7.7.22
   H(+) + GDP-alpha-D-mannose + phosphate ⇌ H(+) + GDP(2-) + alpha-D-mannose 1-phosphate(2-)  (intracellular)
   Genes: Gmet_1104 or Gmet_3178 or MetaCyc_GHNY_1113_MONOMER

11. D-mannose 6-phosphate 1,6-phosphomutase, EC 5.4.2.8
   alpha-D-mannose 1-phosphate(2-) ⇌ D-mannopyranose 6-phosphate(2-)  (intracellular)
   Genes: Gmet_3178 or MetaCyc_GHNY_3223_MONOMER

12. Protein-N(pai)-phosphohistidine:sugar N(pai)-phosphotransferase, EC 2.7.1.69
   2 H(+) + D-mannopyranose 6-phosphate(2-) + Protein histidine ⇌ D-mannopyranose + Protein N(pi)-phospho-L-histidine  (intracellular)
   Genes: Gmet_1287

13. ATP:D-mannose 6-phosphotransferase, EC 2.7.1.1, 2.7.1.7
   H(+) + D-mannopyranose 6-phosphate(2-) + ADP ⇌ D-mannopyranose + ATP  (intracellular)
   Genes: Gmet_1287

14. D-mannose-6-phosphate aldose-ketose-isomerase, EC 5.3.1.8
   beta-D-fructofuranose 6-phosphate(2-) ⇌ D-mannopyranose 6-phosphate(2-)  (intracellular)
   Genes: Gmet_2471 or MetaCyc_GHNY_1113_MONOMER

15. UTP:alpha-D-glucose-1-phosphate uridylyltransferase, EC 2.7.7.9
   H(+) + diphosphate(3-) + UDP-D-glucose(2-) ⇌ H(+) + UTP (3-) + alpha-D-glucose 1-phosphate(2-)  (intracellular)
   Genes: Gmet_1159 or MetaCyc_GHNY_1169_MONOMER

16. UDP-glucose:alpha-D-galactose-1-phosphate uridylyltransferase, EC 2.7.7.12
   alpha-D-galactose 1-phosphate(2-) + UDP-D-glucose(2-) ⇌ alpha-D-glucose 1-phosphate(2-) + UDP-alpha-D-galactose  (intracellular)
   Genes: Gmet_3176 or MetaCyc_GHNY_3221_MONOMER

17. ATP:alpha-D-glucose-1-phosphate adenylyltransferase, EC 2.7.7.27
   H(+) + ATP + alpha-D-glucose 1-phosphate(2-) ⇌ diphosphate(3-) + ADP-D-glucose  (intracellular)
   Genes: Gmet_2768 or MetaCyc_GHNY_2806_MONOMER

18. UTP:N-acetyl-alpha-D-glucosamine-1-phosphate uridylyltransferase, EC 2.7.7.23
   H(+) + diphosphate(3-) + UDP-N-acetyl-alpha-D-glucosamine(2-) ⇌ H(+) + UTP (3-) + N-acetyl-alpha-D-glucosamine 1-phosphate(2-)  (intracellular)
   Genes: Gmet_0103 or MetaCyc_GHNY_104_MONOMER

19. Acetyl-CoA:D-glucosamine-1-phosphate N-acetyltransferase, EC 2.3.1.157
   H(+) + CoA + N-acetyl-alpha-D-glucosamine 1-phosphate(2-) ⇌ acetyl-CoA(4-) + alpha-D-glucosamine 1-phosphate(1-)  (intracellular)
   Genes: Gmet_0103 or MetaCyc_GHNY_104_MONOMER

20. D-Glucosamine 1-phosphate 1,6-phosphomutase, EC 5.4.2.10, 5.4.2.2
   alpha-D-glucosamine 1-phosphate(1-) ⇌ 2-ammonio-2-deoxy-D-glucopyranose 6-phosphate(1-)  (intracellular)
   Genes: Gmet_1886 or MetaCyc_GHNY_1921_MONOMER

21. L-glutamine:D-fructose-6-phosphate isomerase (deaminating), EC 2.6.1.16
   L-glutamine zwitterion + beta-D-fructofuranose 6-phosphate(2-) ⇌ 2-ammonio-2-deoxy-D-glucopyranose 6-phosphate(1-) + L-glutamate  (intracellular)
   Genes: Gmet_0104 or Gmet_1487 or MetaCyc_GHNY_105_MONOMER or MetaCyc_GHNY_1511_MONOMER

22. D-glucosamine-6-phosphate aminohydrolase (ketol isomerizing), EC 3.5.99.6
   H2O + 2-ammonio-2-deoxy-D-glucopyranose 6-phosphate(1-) ⇌ NH4(+) + beta-D-fructofuranose 6-phosphate(2-)  (intracellular)
   Genes: Gmet_0104 or Gmet_1487 or MetaCyc_GHNY_2656_MONOMER

23. alpha-D-Glucose 6-phosphate ketol-isomerase, EC 5.3.1.9
   beta-D-fructofuranose 6-phosphate(2-) ⇌ alpha-D-glucose 6-phosphate(2-)  (intracellular)
   Genes: Gmet_2458 or MetaCyc_GHNY_2497_MONOMER

24. ATP:alpha-D-glucose 6-phosphotransferase, EC 2.7.1.1, 2.7.1.2
   H(+) + alpha-D-glucose 6-phosphate(2-) + ADP ⇌ ATP + alpha-D-glucose  (intracellular)
   Genes: Gmet_1639

25. Polyphosphate:D-glucose 6-phosphotransferase, EC 2.7.1.63
   an oligophosphate + alpha-D-glucose ⇌ an oligophosphate + alpha-D-glucose 6-phosphate(2-)  (intracellular)
   Genes: Gmet_1639

26. alpha-D-Glucose 1-phosphate 1,6-phosphomutase, EC 5.4.2.10, 5.4.2.2, 5.4.2.5, 5.4.2.6, 5.4.2.8
   alpha-D-glucose 6-phosphate(2-) ⇌ alpha-D-glucose 1-phosphate(2-)  (intracellular)
   Genes: MetaCyc_GHNY_136_MONOMER or MetaCyc_GHNY_998_MONOMER or MetaCyc_GHNY_3223_MONOMER

27. ATP:D-fructose 6-phosphotransferase, EC 2.7.1.1, 2.7.1.4
   H(+) + ADP + beta-D-fructofuranose 6-phosphate(2-) ⇌ beta-D-fructofuranose + ATP  (intracellular)
   Genes: Gmet_2805

28. N-Acetyl-D-glucosamine-6-phosphate amidohydrolase, EC 3.5.1.25
   H2O + N-acetyl-D-glucosamine 6-phosphate ⇌ acetate + 2-ammonio-2-deoxy-D-glucopyranose 6-phosphate(1-)  (intracellular)

29. UTP:alpha-D-galactose-1-phosphate uridylyltransferase, EC 2.7.7.10
   H(+) + diphosphate(3-) + UDP-alpha-D-galactose ⇌ H(+) + UTP (3-) + alpha-D-galactose 1-phosphate(2-)  (intracellular)
   Genes: Gmet_3176 or MetaCyc_GHNY_3221_MONOMER

30. UDP-glucose 4-epimerase, EC 5.1.3.2
   UDP-D-glucose(2-) ⇌ UDP-alpha-D-galactose  (intracellular)
   Genes: Gmet_1486 or Gmet_2329 or MetaCyc_GHNY_1510_MONOMER or MetaCyc_GHNY_2368_MONOMER

31. UDP-N-acetyl-D-glucosamine 2-epimerase, EC 3.2.1.-, 3.2.1.183, 5.1.3.14
   H2O + UDP-N-acetyl-alpha-D-glucosamine(2-) ⇌ H(+) + UDP + N-acetyl-alpha-D-mannosamine  (intracellular)
   Genes: Gmet_1489 or Gmet_1504 or MetaCyc_GHNY_1528_MONOMER

32. phosphoenolpyruvate:N-acetyl-D-mannosamine C-(1-carboxyvinyl)transferase (phosphate-hydrolysing, 2-carboxy-2-oxoethyl-forming), EC 2.5.1.56, 4.1.3.19
   H2O + N-acetyl-alpha-D-mannosamine + phosphoenolpyruvate ⇌ N-acetylneuraminate + phosphate  (intracellular)
   Genes: Gmet_0455

33. UDP-4-deoxy-4-formamido-L-arabinose:undecaprenyl-phosphate 4-deoxy-4-formamido-L-arabinosyltransferase, EC 2.4.2.-, 2.7.8.30, 2.7.8.-
   UDP-4-deoxy-4-formamido-beta-L-arabinose + ditrans,octacis-undecaprenyl phosphate ⇌ 4-deoxy-4-formamido-alpha-L-arabinopyranosyl di-trans,octa-cis-undecaprenyl phosphate + UDP  (intracellular)
   Genes: Gmet_0885

34. UDP-N-acetyl-D-glucosamine 2-epimerase, EC 5.1.3.14
   UDP-N-acetyl-alpha-D-glucosamine(2-) ⇌ UDP-N-acetyl-alpha-D-mannosamine  (intracellular)
   Genes: Gmet_1489 or Gmet_1504 or MetaCyc_GHNY_1528_MONOMER or MetaCyc_GHNY_1513_MONOMER

35. Phosphoenolpyruvate:UDP-N-acetyl-D-glucosamine 1-carboxyvinyl-transferase, EC 2.5.1.7
   UDP-N-acetyl-alpha-D-glucosamine(2-) + phosphoenolpyruvate ⇌ UDP-N-acetyl-3-O-(1-carboxylatovinyl)-alpha-D-glucosamine + phosphate  (intracellular)
   Genes: Gmet_0382 or MetaCyc_GHNY_382_MONOMER

36. phosphoenolpyruvate:N-acetyl-D-mannosamine-6-phosphate C-(1-carboxyvinyl)transferase (phosphate-hydrolysing, 2-carboxy-2-oxoethyl-forming), EC 2.5.1.56, 2.5.1.57
   N-acetyl-D-mannosamine-6-phosphate + H2O + phosphoenolpyruvate ⇌ N-acetylneuraminate-9-phosphate + phosphate  (intracellular)
   Genes: Gmet_0455

Subsystem: Amino sugar and nucleotide sugar metabolism